One subsystem of AGORA2 Shigella flexneri 4343 70, a genome-scale metabolic model of Shigella flexneri 4343 70, version 2.01: 8 reactions and 7 genes.

1. Ferrochelatase, Cytosol
   Fe2+ + Protoporphyrin => 2 H+ + Protoheme  (cytosol)
   Genes: SF434370_RS16390

2. Heme O synthase, EC 2.5.1.-
   Farnesyl diphosphate + H2O + Protoheme => Heme O + Diphosphate  (cytosol)
   Genes: SF434370_RS16630

3. glutamate-1-semialdehyde aminotransferase, EC 5.4.3.8
   L-Glutamate 1-semialdehyde <=> 5-Amino-4-oxopentanoate  (cytosol)
   Genes: SF434370_RS17575

4. Porphobilinogen Synthase, EC 4.2.1.24
   2 5-Amino-4-oxopentanoate => 2 H2O + H+ + Porphobilinogen  (cytosol)
   Genes: SF434370_RS17060

5. Hydroxymethylbilane Synthase, EC 2.5.1.61, 4.3.1.8
   H2O + 4 Porphobilinogen => Hydroxymethylbilane + 4 Ammonium  (cytosol)
   Genes: SF434370_RS03680

6. Uroporphyrinogen-Iii Synthase, EC 4.2.1.75
   Hydroxymethylbilane => H2O + Uroporphyrinogen III  (cytosol)
   Genes: SF434370_RS03675

7. Uroporphyrinogen Decarboxylase (Uroporphyrinogen Iii), EC 4.1.1.37
   4 H+ + Uroporphyrinogen III => 4 CO2 + Coproporphyrinogen III  (cytosol)
   Genes: SF434370_RS03990

8. uroporphyrinogen decarboxylase (uroporphyrinogen I), EC 4.1.1.37
   UroporphyrinogenI + 4 H+ => 4 CO2 + Coproporphyrinogen I  (cytosol)
   Genes: SF434370_RS03990

Subsystem: Heme synthesis